Cholesterol metabolism in Homo sapiens
Subsystem of Generic genome-scale metabolic model of Homo sapiens (QuantitativeBiology/ai-hackathon-humangem), a genome-scale metabolic model of Homo sapiens. It holds 53 reactions and 30 genes.

reaction | equation | compartment | EC | gene rule | PMID
MAR00115: C-3 Sterol Keto Reductase (Zymosterol) | H+ + NADPH + 5alpha-cholesta-8,24-dien-3-one → NADP+ + zymosterol | endoplasmic reticulum | 1.1.1.270 | HSD17B7 | 12829805
MAR00443: 3-Beta-Hydroxysteroid-Delta (8), Delta (7)-Isomerase | zymosterol → 5alpha-cholesta-7,24-dien-3beta-ol | endoplasmic reticulum | 5.3.3.5 | EBP | 10391219
MAR01508: Lathosterol Oxidase | 5alpha-cholesta-7,24-dien-3beta-ol + H+ + NADPH + O2 → 7-dehydrodesmosterol + 2 H2O + NADP+ | endoplasmic reticulum | 1.14.19.20 | SC5D | 10344195
MAR00227: 7-Dehydrocholesterol Reductase | 7-dehydrodesmosterol + H+ + NADPH → desmosterol + NADP+ | endoplasmic reticulum | 1.3.1.21 | DHCR7 | 9465114
MAR00222: 24-Dehydrocholesterol Reductase [Precursor] | desmosterol + FADH2 → cholesterol + FAD | endoplasmic reticulum | 2.3.1.42 | DHCR24 | 17984220, 19520779, 19520780
MAR08218: Desmosterol Reductase | desmosterol + H+ + NADPH → cholesterol + NADP+ | endoplasmic reticulum | 1.3.1.72 | DHCR24 | 17015489, 18216769, 6833883, 11229876
MAR02206: Lanosterol D24-Reductase | lathosterol + NADP+ ⇌ 5alpha-cholesta-7,24-dien-3beta-ol + H+ + NADPH | endoplasmic reticulum | 1.3.1.72 | DHCR24 | 7946524
MAR02337: Delta24-Sterol Reductase | H+ + NADPH + zymosterol ⇌ cholestenol + NADP+ | endoplasmic reticulum | 1.3.1.72 | DHCR24 | 12162789, 9291139, 9638657
MAR02339: 5Alpha-Cholest-7-En-3Beta-Ol Delta7-Delta8-Isomerase | lathosterol ⇌ cholestenol | endoplasmic reticulum | 5.3.3.5 | EBP | 10391219, 12133002, 4475632, 5810070
MAR01437: 3-hydroxy-3-methylglutaryl-CoA synthase (acetoacetyl-CoA) | acetoacetyl-CoA + acetyl-CoA + H2O → CoA + H+ + HMG-CoA | cytosol | 2.3.3.10 | HMGCS1 | 7913309, 11087424, 11108725, 1358203, 7893153
MAR01446: hydroxymethylglutaryl-CoA reductase (Ir) | 2 H+ + HMG-CoA + 2 NADPH → (R)-mevalonate + CoA + 2 NADP+ | endoplasmic reticulum | 1.1.1.88 | HMGCR | 2991281
MAR01449: hydroxymethylglutaryl-CoA lyase | HMG-CoA → acetoacetate + acetyl-CoA | peroxisome | 4.1.3.4 | HMGCL | 11111079
MAR03105: acetyl-CoA:acetyl-CoA C-acetyltransferase | acetoacetyl-CoA + CoA ⇌ 2 acetyl-CoA | peroxisome | 2.3.1.9 | ACAT2 | 10064897, 10806397, 1121274, 11330060, 15733928, 1679347, 16927236, 17236799, 1735445, 1979337, 3194209, 6131897, 6378901, 7911016, 8241273
MAR01451: ATP:(R)-5-diphosphomevalonate carboxy-lyase (adding ATP | (R)-5-diphosphomevalonate + ATP → ADP + CO2 + isopentenyl-pPP + Pi | cytosol | 4.1.1.33 | MVD | 8626466, 11108725, 12121718, 12520181, 12736493, 12913254, 14972328, 15467276, 17180682, 8626466, 9375384
MAR01457: Dimethylallyl-diphosphate:isopentenyl-diphosphate dimethylallyltranstransferase | dimethylallyl-PP + isopentenyl-pPP → geranyl-PP + PPi | cytosol | 2.5.1.1, 2.5.1.10, 2.5.1.29 | GGPS1 or FDPS | 10026212, 9741684, 16684881, 11108725, 12121718, 17180682, 7295734, 8119922, 8188698
MAR01460: Geranyl-diphosphate:isopentenyl-diphosphate geranyltrans-transferase | geranyl-PP + isopentenyl-pPP → farnesyl-PP + PPi | cytosol | 2.5.1.1, 2.5.1.10, 2.5.1.29 | GGPS1 or FDPS | 10026212, 9741684, 16684881, 11108725, 12121718, 17180682, 7295734, 8119922, 8188698
MAR11408: Farnesyltranstransferase | farnesyl-PP + isopentenyl-pPP → PPi + 2-Trans,6-Trans,10-Trans-Geranylgeranyl Diphosphate | cytosol | 2.5.1.29 | GGPS1 | 17477828, 17477829
MAR01497: Cytochrome P450 Lanosterol 14-Alpha-Demethylase (NADP) | 2 H+ + lanosterol + 3 NADPH + 3 O2 → 4,4-dimethyl-5alpha-cholesta-8,14,24-trien-3beta-ol + formate + 4 H2O + 3 NADP+ | cytosol | 1.14.14.1 | CYP4F8 | 10405341
MAR01510: Lathosterol Oxidase | H+ + lathosterol + NADPH + O2 → 2 H2O + NADP+ + provitamin D3 | endoplasmic reticulum | 1.14.19.20 | SC5D or CYP7A1 | 10344195
MAR00228: 7-Dehydrocholesterol Reductase | H+ + NADPH + provitamin D3 → cholesterol + NADP+ | endoplasmic reticulum | 1.3.1.21 | DHCR7 | 15670717
MAR01531: cytochrome P450 (provitamin D3) | H+ + NADH + O2 + provitamin D3 → 27alpha-hydroxy-7-dehydrocholesterol + H2O + NAD+ | cytosol | 1.14.15.15 | CYP27A1 | 11254748, 12581873
MAR01570: 24-dehydrocholesterol reductase (zymosterol) | H+ + NADPH + zymosterol → cholestenol + NADP+ | cytosol | 1.3.1.72 | DHCR24 | 12162789, 9291139, 9638657
MAR01577: (S)-3-hydroxy-3-methylglutaryl-CoA acetoacetate-lyase (acetyl-CoA-forming) | HMG-CoA → acetoacetate + acetyl-CoA | mitochondria | 4.1.3.4 | HMGCL or HMGCLL1 | 8440722, 164460, 8440722
MAR01576: Acetoacetate:CoA ligase (AMP-forming) | acetoacetate + ATP + CoA → acetoacetyl-CoA + AMP + PPi | mitochondria | 6.2.1.16 | AACS | 4073493
MAR01715: Squalene Synthase | 2 farnesyl-PP + H+ + NADPH → NADP+ + 2 PPi + squalene | endoplasmic reticulum | 2.5.1.21 | FDFT1 | 1318747
MAR01714: Squalene Epoxidase, Endoplasmic Reticular (NADP) | H+ + NADPH + O2 + squalene → H2O + NADP+ + squalene 2,3-oxide | endoplasmic reticulum | 1.14.14.17 | SQLE | 1964954
MAR01498: Lanosterol Synthase | squalene 2,3-oxide → lanosterol | endoplasmic reticulum | 5.4.99.7 | LSS | 17925399, 17925400, 18830876, 18830877
MAR02200: Lanosterol, NADPH:Oxygen Oxidoreductase (14-Methyl Cleaving) | 2 H+ + lanosterol + 3 NADPH + 3 O2 → 4,4-dimethyl-5alpha-cholesta-8,14,24-trien-3beta-ol + formate + 4 H2O + 3 NADP+ | endoplasmic reticulum | 1.14.14.154 | CYP51A1 | 11969204, 7946524
MAR00101: C-14 Sterol Reductase | 4,4-dimethyl-5alpha-cholesta-8,14,24-trien-3beta-ol + H+ + NADPH → 14-demethyllanosterol + NADP+ | endoplasmic reticulum | 1.3.1.70 | TM7SF2 | 11969204, 16784888, 7946524
MAR00116: C-4 Sterol Methyl Oxidase (4, 4-Dimethylzymosterol) | 14-demethyllanosterol + 3 H+ + 3 NADPH + 3 O2 → 4alpha-carboxy-4beta-methyl-5alpha-cholesta-8,24-dien-3beta-ol + 4 H2O + 3 NADP+ | endoplasmic reticulum | 1.14.18.9 | MSMO1 | -
MAR00113: C-3 Sterol Dehydrogenase (4-Methylzymosterol) | 4alpha-carboxy-4beta-methyl-5alpha-cholesta-8,24-dien-3beta-ol + NADP+ → 3-keto-4-methylzymosterol + CO2 + H+ + NADPH | endoplasmic reticulum | 1.1.1.170 | NSDHL | 10710235, 14506130
MAR02301: Hydroxysteroid (17-Beta) Dehydrogenase 7 | 3-keto-4-methylzymosterol + H+ + NADPH ⇌ 4alpha-methylzymosterol + NADP+ | endoplasmic reticulum | 1.1.1.270 | HSD17B7 | 10544267, 12732193, 12829805
MAR00114: C-3 Sterol Dehydrogenase (4-Methylzymosterol) | 4alpha-carboxy-4beta-methyl-5alpha-cholesta-8,24-dien-3beta-ol + NAD+ → 3-keto-4-methylzymosterol + CO2 + H+ + NADH | endoplasmic reticulum | 1.1.1.170 | NSDHL | 12829805
MAR02026: Farnesyl-Diphosphate:Farnesyl-Diphosphate Farnesyltransferase | 2 farnesyl-PP → PPi + presqualene-PP | endoplasmic reticulum | 2.5.1.21 | FDFT1 | 11108725, 1527001, 17180682, 7864626, 8509416
MAR02147: Presqualene Diphosphate:Farnesyl-Diphosphate Farnesyltransferase | H+ + NADPH + presqualene-PP → NADP+ + PPi + squalene | endoplasmic reticulum | 2.5.1.21 | FDFT1 | 10449533, 1527001, 7864626, 8509416
MAR03061: 7-Dehydrocholesterol Reductase | 7-dehydrodesmosterol + H+ + NADPH ⇌ desmosterol + NADP+ | nucleus | 1.3.1.21 | DHCR7 | 11111101
MAR03419: 3-hydroxyacyl-CoA dehydrogenase (desmosterol) | desmosterol + H+ + NADPH ⇌ cholesterol + NADP+ | nucleus | 1.1.1.35 | - | 11111101
MAR03434: Delta14-Sterol Reductase | H+ + NADPH + 4,4-dimethyl-5alpha-cholesta-8,14-dien-3beta-ol ⇌ 4,4-dimethyl-5alpha-cholesta-8-en-3-beta-ol + NADP+ | endoplasmic reticulum | 1.3.1.70 | TM7SF2 | 11111101
MAR03536: 24,25-dihydrolanosterol to 4,4-Dimethylcholesta-8(9),14-Dien-3Beta-Ol conversion | 3 24,25-dihydrolanosterol + CO2 ⇌ 2 H2O + 3 4,4-dimethyl-5alpha-cholesta-8,14-dien-3beta-ol + 4 One Carbon Unit | cytosol | - | - | 11111101
MAR03598: lanosterol to 4,4-dimethyl-5alpha-cholesta-8,14,24-trien-3beta-ol conversion | CO2 + 3 lanosterol → 3 4,4-dimethyl-5alpha-cholesta-8,14,24-trien-3beta-ol + 2 H2O + 4 One Carbon Unit | cytosol | - | - | 11111101
MAR04630: (R)-Mevalonate:NADP+ oxidoreductase (CoA acylating) | 2 H+ + HMG-CoA + 2 NADPH → (R)-mevalonate + CoA + 2 NADP+ | peroxisome | 1.1.1.34 | HMGCR | 10698924, 11108725, 12454262, 3745272, 3883347
MAR01520: Mevalonate Kinase (ATP) | (R)-mevalonate + ATP → (R)-5-phosphomevalonate + ADP + H+ | peroxisome | 2.7.1.36 | MVK | 11111079
MAR01628: Phosphomevalonate Kinase | (R)-5-phosphomevalonate + ATP → (R)-5-diphosphomevalonate + ADP | peroxisome | 2.7.4.2 | PMVK | 11111079
MAR00441: Diphosphomevalonate Decarboxylase | (R)-5-diphosphomevalonate + ATP → ADP + CO2 + isopentenyl-pPP + Pi | peroxisome | 4.1.1.33 | MVD | 8188698
MAR00285: Dimethylallyltranstransferase | dimethylallyl-PP + isopentenyl-pPP → geranyl-PP + PPi | peroxisome | 2.5.1.1 | FDPS | 8188698
MAR01397: Geranyltranstransferase | geranyl-PP + isopentenyl-pPP → farnesyl-PP + PPi | peroxisome | 2.5.1.10 | FDPS | 8188698
MAR01468: Isopentenyl-Diphosphate D-Isomerase | isopentenyl-pPP ⇌ dimethylallyl-PP | peroxisome | 5.3.3.2 | IDI1 or IDI2 | 11111079
MAR09942: sterol esterase | H2O + 1-Gamma-Linolenoyl-Cholesterol, Cholesterol-Ester (18:3, Delta 6, 9, 12) → cholesterol + gamma-linolenate + H+ | lysosome | 3.1.1.13 | LIPA or CEL | 377822
MAR09943: Hydrolysis of 1-Linoleoyl-Cholesterol, Cholesterol-Ester (18:2, Delta 9, 12) | H2O + 1-Linoleoyl-Cholesterol, Cholesterol-Ester (18:2, Delta 9, 12) → cholesterol + H+ + linoleate | lysosome | 3.1.1.13 | LIPA or CEL | 377822
MAR09944: Hydrolysis of 1-Vaccenoyl-Cholesterol, Cholesterol-Ester (18:1, Delta 11) | H2O + 1-Vaccenoyl-Cholesterol, Cholesterol-Ester (18:1, Delta 11) → cholesterol + cis-vaccenic acid + H+ | lysosome | 3.1.1.13 | LIPA or CEL | 377822
MAR09946: sterol esterase (Cholesteryl Arachidonate) | H2O + Cholesteryl Arachidonate, Cholesterol-Ester (20:4, Delta 5,8,11,14) → arachidonate + cholesterol + H+ | lysosome | 3.1.1.13 | LIPA or CEL | 377822
MAR09947: sterol esterase | H2O + Cholesteryl Docosahexanoate, Cholesterol-Ester (22:6, Delta 4,7,10,13,16,19) → cholesterol + DHA + H+ | lysosome | 3.1.1.13 | LIPA or CEL | 377822
MAR11506: mevalonate lactonisation | (R)-mevalonate + H+ ⇌ H2O + Mevalonate-Lactone | cytosol | - | - | 11522061

Genes: TM7SF2, NSDHL, HSD17B7, MSMO1, DHCR24, DHCR7, FDPS, MVD, EBP, HMGCS1, HMGCR, HMGCL, GGPS1, IDI1, IDI2, CYP4F8, LSS, SC5D, CYP7A1, MVK, CYP27A1, AACS, HMGCLL1, PMVK, SQLE, FDFT1, CYP51A1, ACAT2, LIPA, CEL